1912896.5 (emmamglass/ProbioticsAndWomensHealth): dTDP-3-acetamido-alpha-D-fucose biosynthesis
Organism: Bacteroides ovatus
3 reactions and 3 genes.
The model file names no subsystems; reactions are grouped by the subsystem or pathway that their identifiers have in BiGG, VMH, KEGG or MetaCyc, so a group may be only a fragment of its pathway.

- dTDP-4-oxo-6-deoxy-D-glucose ⇌ TDP-3-keto-6-deoxy--alphaD-galactose in the cytosol. Dtdp-4-Dehydro-6-Deoxy-Alpha-D-Glucopyranose:Dtdp-3-Dehydro-6-Deoxy-Alpha-D-Galactopyranose Isomerase (EC 5.3.2.3), encoded by ag:AAS55720.
- 2-Oxoglutarate + dTDP-3-amino-3,6-dideoxy-alpha-D-galactopyranose ⇌ TDP-3-keto-6-deoxy--alphaD-galactose + L-Glutamate in the cytosol. Dtdp-3-Amino-3,6-Dideoxy-Alpha-D-Galactopyranose:2-Oxoglutarate Aminotransferase (EC 2.6.1.90), encoded by ag:AAS55722.
- dTDP-3-amino-3,6-dideoxy-alpha-D-galactopyranose + Acetyl-CoA → dTDP-3-N-acetyl-alpha-D-fucosamine + CoA + H+ in the cytosol. acetyl-CoA:dTDP-3-amino-3,6-dideoxy-alpha-D-galactopyranose 3-N-acetyltransferase (EC 2.3.1.197), encoded by ag:AAS55721.